BIN_10_SEED_model (joshamilton/Hamilton_acI_2017): D-Glutamine and D-glutamate metabolism
Organism: an organism or community that the file does not name
3 reactions and 3 genes.
The model file names no subsystems; reactions are grouped by the subsystem or pathway that their identifiers have in BiGG, VMH, KEGG or MetaCyc, so a group may be only a fragment of its pathway.

1. L-Glutamate racemase, EC 5.1.1.3
   L-Glutamate <-> D-Glutamate  (cytosol_0)
   Genes: BIN_10_CDS_1220

2. UDP-N-acetylmuramoyl-L-alanine:D-glutamate ligase(ADP-forming), EC 6.3.2.9
   UDP-N-acetylmuramoyl-L-alanine + D-Glutamate + ATP -> H+ + Phosphate + UDP-N-acetylmuramoyl-L-alanyl-D-glutamate + ADP  (cytosol_0)
   Genes: BIN_10_CDS_134

3. UDP-N-acetylmuramate:L-alanine ligase (ADP-forming), EC 6.3.2.8
   UDP-MurNAc + ATP + L-Alanine -> UDP-N-acetylmuramoyl-L-alanine + H+ + Phosphate + ADP  (cytosol_0)
   Genes: BIN_10_CDS_1245